Alternate Carbon and Nitrogen source, Dipeptide Metabolism in Pseudomonas putida KT2440
Subsystem of manoli_sucrose (SBGlab/PROMICON), a genome-scale metabolic model of Pseudomonas putida KT2440. It holds 16 reactions and 5 genes.
The model file names no subsystems; reactions are grouped by the subsystem or pathway that their identifiers have in BiGG, VMH, KEGG or MetaCyc, so a group may be only a fragment of its pathway.

reaction | equation | compartment | EC | gene rule | PMID
1 Pyrroline 2 carboxylate cyclation | 5 Amino 2 oxopentanoate <-> H2O + H + 1 Pyrroline 2 carboxylate | cytosol | - | PP_s0001 | -
aminopeptidase Ala His | H2O + L_alaninylhistidine -> L_Alanine + L_Histidine | cytosol | - | PP_0980 or PP_2017 | -
aminopeptidase Ala Leu | H2O + L_alaninylleucine -> L_Alanine + L_Leucine | cytosol | - | PP_0980 or PP_2017 | -
aminopeptidase Ala Thr | H2O + L_alaninylthreonine -> L_Alanine + L_Threonine | cytosol | - | PP_0980 or PP_2017 | -
aminopeptidase Ala Trp | H2O + L_alaninyltryptophan -> L_Alanine + L_Tryptophan | cytosol | - | PP_0980 or PP_2017 | -
aminopeptidase Gly Gln | H2O + L_glycinylglutamine -> L_Glutamine + Glycine | cytosol | - | PP_0980 or PP_2017 | -
aminopeptidase Gly Glu | H2O + L_glycinylglutamate -> L_Glutamate + Glycine | cytosol | - | PP_0980 or PP_2017 | -
aminopeptidase Gly Met | H2O + L_Glycinylmethionine -> Glycine + L_Methionine | cytosol | - | PP_0980 or PP_2017 | -
aminopeptidase Gly Ser | H2O + L_glycinylserine -> Glycine + L_Serine | cytosol | - | PP_0980 or PP_2017 | -
aminopeptidase His Gly | H2O + L_histidinylglycine -> Glycine + L_Histidine | cytosol | - | PP_0980 or PP_2017 | -
aminopeptidase His His | H2O + L_histidinylhistidine -> 2 L_Histidine | cytosol | - | PP_0980 or PP_2017 | -
beta Alaninamide amidohydrolase | H2O + beta_Alaninamide -> Ammonium + beta_Alanine | cytosol | - | PP_3846 or PP_3844 | -
beta alanine L alanine dipeptidase | H2O + beta alanyl L alanine -> L_Alanine + D_Alanine | cytosol | - | PP_3844 | -
beta alanine beta alanine dipeptidase | H2O + beta alanyl beta alanine -> 2 D_Alanine | cytosol | - | PP_3844 | -
beta alanine L glycine dipeptidase | H2O + beta alanyl L glycine -> D_Alanine + Glycine | cytosol | - | PP_3844 | -
beta alanine L leucine dipeptidase | H2O + beta alanyl L leucine -> D_Alanine + L_Leucine | cytosol | - | PP_3844 | -

Genes: PP_s0001, PP_0980, PP_2017, PP_3846, PP_3844